One subsystem of 490.6 (emmamglass/Bacterial_Pathogens_GENRE_Database), a genome-scale metabolic model of Neisseria sicca: 28 reactions and 34 genes.
The model file names no subsystems; reactions are grouped by the subsystem or pathway that their identifiers have in BiGG, VMH, KEGG or MetaCyc, so a group may be only a fragment of its pathway.
The model names genes by KEGG entries, such as bpl:BURPS1106A_1037. These are probably homologs, not this organism's own genes.

- Dimethylbenzimidazole + Nicotinate ribonucleotide <-> Niacin + alpha-Ribazole 5'-phosphate + H+ in the cytosol. CobT (EC 2.4.2.21), encoded by bpl:BURPS1106A_1037 or bpsa:BBU_1201.
- 4 Fe2+ + O2 + 4 H+ <-> 4 fe3 + 2 H2O in the cytosol. Ferroxidase, Iron Ii:Oxygen Oxidoreductase (EC 1.16.3.1), encoded by tii:DY252_07485 or nsi:A6J88_11095 or nsi:A6J88_11100.
- UroporphyrinogenI + 4 H+ -> CoproporphyrinogenI + 4 CO2 in the cytosol. RXN-10642 (EC 4.1.1.37), encoded by nsi:A6J88_12065.
- Co2+ + Hydrogenobyrinate diamide + H2O + ATP <-> Cob(II)yrinate diamide + ADP + Phosphate + 5 H+ in the cytosol. Hydrogenobyrinic-Acid-A,C-Diamide:Cobalt Cobalt-Ligase (Adp-Forming) (EC 6.6.1.2), encoded by xba:C7S18_23995.
- Cobinamide + ATP <-> Adenosyl cobinamide + Triphosphate in the cytosol. ATP:cobinamide Cobeta-adenosyltransferase (EC 2.5.1.17), encoded by mgm:Mmc1_0537 or tto:Thethe_02117.
- Cob(I)yrinate diamide + ATP <-> Adenosyl cobyrinate diamide + Triphosphate in the cytosol. ATP:cob(I)yrinic acid-a,c-diamide Cobeta-adenosyltransferase (EC 2.5.1.17), encoded by mgm:Mmc1_0537 or tto:Thethe_02117.
- Cbl + ATP <-> Calomide + Triphosphate in the cytosol. Atp:Cob(I)Alamin Co-Beta-Adenosyltransferase (EC 2.5.1.17), encoded by mgm:Mmc1_0537 or tto:Thethe_02117.
- S-Adenosyl-L-methionine + Cobalt-precorrin 6B <-> Cobalt-precorrin 7 + S-Adenosyl-homocysteine + H+ in the cytosol. rxn07588 (EC 2.1.1.-, 2.1.1.132), encoded by sip:N597_05035.
- Cobalt-precorrin 5B + S-Adenosyl-L-methionine <-> Cobalt-precorrin 6 + S-Adenosyl-homocysteine + H+ in the cytosol. S-Adenosyl-L-Methionine:Cobalt-Precorrin-5B (C1)-Methyltransferase (EC 2.1.1.195), encoded by fpr:FP2_02770 or pth:PTH_0951 or fpra:CG447_11805.
- 2 S-Adenosyl-L-methionine + UroporphyrinogenIII <-> 2 S-Adenosyl-homocysteine + H+ + Precorrin 2 in the cytosol. Uroporphyrinogen Methyltransferase (EC 2.1.1.107), encoded by nsi:A6J88_11445 or nsi:A6J88_12080 or nmv:NITMOv2_1602.
- Precorrin 2 + NAD <-> Sirohydrochlorin + NADH + 2 H+ in the cytosol. S-Adenosyl-L-methionine:uroporphyrin-III C-methyltransferase (EC 1.3.1.76), encoded by nsi:A6J88_11445.
- Sirohydrochlorin + Fe2+ <-> Siroheme + 2 H+ in the cytosol. Sirohydrochlorin Ferrochelatase (EC 4.99.1.4), encoded by nsi:A6J88_11445.
- Co2+ + Sirohydrochlorin <-> Cobalt-precorrin 2 + 2 H+ in the cytosol. Anaerobic Cobalt Chelatase (EC 4.99.1.3), encoded by kal:KALB_1452.
- Mg-Protoporphyrin IX 13-monomethyl ester + H2O + A <-> 13(1)-Hydroxy-Mg-protoporphyrin IX 13-monomethyl ester + AH2 in the cytosol. rxn11665, encoded by metz:METMT2_0097 or dti:Desti_0268.
- 13(1)-Hydroxy-Mg-protoporphyrin IX 13-monomethyl ester + A <-> 13(1)-Oxo-Mg-protoporphyrin IX 13-monomethyl ester + AH2 in the cytosol. rxn11666, encoded by metz:METMT2_0097 or dti:Desti_0268.
- 13(1)-Oxo-Mg-protoporphyrin IX 13-monomethyl ester + A <-> Divinylprotochlorophyllide + AH2 in the cytosol. rxn11667, encoded by metz:METMT2_0097 or dti:Desti_0268.
- 2 5-Aminolevulinate -> Porphobilinogen + 2 H2O + H+ in the cytosol. 5-Aminolevulinate hydro-lyase(adding 5-aminolevulinate and (EC 4.2.1.24), encoded by nsi:A6J88_08350.
- H2O + 4 Porphobilinogen -> 4 NH3 + Hydroxymethylbilane in the cytosol. (4-[2-carboxyethyl]-3-[carboxymethyl]pyrrol-2-yl)methyltransferase (hydrolysing) (EC 2.5.1.61, 4.3.1.8), encoded by nsi:A6J88_00565.
- Hydroxymethylbilane <-> H2O + UroporphyrinogenIII in the cytosol. Hydroxymethylbilane hydro-lyase(cyclizing) (EC 4.2.1.75), encoded by nsi:A6J88_12085 or nmv:NITMOv2_1602.
- UroporphyrinogenIII + 4 H+ -> 4 CO2 + CoproporphyrinogenIII in the cytosol. Uroporphyrinogen Iii Decarboxylase (EC 4.1.1.37), encoded by nsi:A6J88_12065.
- CoproporphyrinogenIII + 2 S-Adenosyl-L-methionine <-> 2 L-Methionine + ProtoporphyrinogenIX + 2 5'-Deoxyadenosine + 2 CO2 in the cytosol. Coproporphyrinogen-Iii:S-Adenosyl-L-Methionine Oxidoreductase(Decarboxylating) (EC 1.3.98.3, 1.3.99.22), encoded by nsi:A6J88_13145 or sth:STH483 or kbs:EPA93_30765.
- 3 O2 + 2 ProtoporphyrinogenIX <-> 6 H2O + 2 Protoporphyrin in the cytosol. HemG (EC 1.3.3.4), no gene assigned.
- Mg + Protoporphyrin + H2O + ATP <-> Mg-protoporphyrin IX + ADP + Phosphate + 3 H+ in the cytosol. Magnesium-protoporphyrin IX chelatase (EC 6.6.1.1), encoded by nno:NONO_c55210.
- Protoporphyrin + Fe2+ <-> Heme + 2 H+ in the cytosol. FCLT (EC 4.99.1.1), encoded by nsi:A6J88_06550.
- O2 + 2 H+ + CoproporphyrinogenIII -> 2 H2O + 2 CO2 + ProtoporphyrinogenIX in the cytosol. Coproporphyrinogen Iii Oxidase (EC 1.3.3.3), encoded by nsi:A6J88_11875.
- L-Glutamyl-tRNA-Glu + NADPH + H+ <-> L-Glutamate1-semialdehyde + tRNA-Glu + NADP in the cytosol. L-Glutamate-Semialdehyde: Nadp+ Oxidoreductase(L-Glutamyl-Trna(Glu)-Forming) (EC 1.2.1.70), encoded by nsi:A6J88_08730.
- L-Glutamate1-semialdehyde <-> 5-Aminolevulinate in the cytosol. (S)-4-Amino-5-oxopentanoate 4,5-aminomutase (EC 5.4.3.8), encoded by snr:SNOUR_37845 or nfa:NFA_14400 or nsi:A6J88_01715.
- ATP + L-Glutamate + tRNA-Glu <-> PPi + AMP + H+ + L-Glutamyl-tRNA-Glu in the cytosol. Glutamate--Trna Ligase (EC 6.1.1.17, 6.1.1.24), encoded by apv:Apar_1332 or nsi:A6J88_03160.

Subsystem: Porphyrin and chlorophyll metabolism